AAA044D11_SEED_model (joshamilton/Hamilton_acI_2017): Fatty Acid Degradation
Organism: an organism or community that the file does not name
4 reactions and 5 genes.
The model file names no subsystems; reactions are grouped by the subsystem or pathway that their identifiers have in BiGG, VMH, KEGG or MetaCyc, so a group may be only a fragment of its pathway.

1. (S)-3-Hydroxybutanoyl-CoA 3-epimerase (rxn02345_c0), EC 5.1.2.3
   (S)-3-Hydroxybutyryl-CoA <=> (R)-3-Hydroxybutanoyl-CoA  (cytosol_0)
   Genes: AAA044D11_CDS_1495

2. (S)-3-Hydroxybutanoyl-CoA:NAD+ oxidoreductase (rxn01451_c0), EC 1.1.1.35
   (S)-3-Hydroxybutyryl-CoA + NAD <=> H+ + NADH + Acetoacetyl-CoA  (cytosol_0)
   Genes: unknown gene and (AAA044D11_CDS_2026 or AAA044D11_CDS_1495)

3. Acetyl-CoA:acetyl-CoA C-acetyltransferase (rxn00178_c0), EC 2.3.1.16
   2 Acetyl-CoA <=> CoA + Acetoacetyl-CoA  (cytosol_0)
   Genes: (AAA044D11_CDS_1579 or AAA044D11_CDS_1496) or AAA044D11_CDS_1579

4. (S)-3-Hydroxybutanoyl-CoA hydro-lyase (rxn02167_c0), EC 4.2.1.17
   (S)-3-Hydroxybutyryl-CoA <=> Crotonyl-CoA + H2O  (cytosol_0)
   Genes: AAA044D11_CDS_1517 or AAA044D11_CDS_1495